Lactobacillus salivarius strain 01M14315 (Tjmoutinho/Lactobacillus): Pentose and glucuronate interconversions
Organism: Ligilactobacillus salivarius
8 reactions and 13 genes.
The model file names no subsystems; reactions are grouped by the subsystem or pathway that their identifiers have in BiGG, VMH, KEGG or MetaCyc, so a group may be only a fragment of its pathway.

- Xylose <=> D-Lyxulose in the cytosol. D-xylose aldose-ketose-isomerase (EC 5.3.1.5), encoded by 1624__SBML_DOTHSBML_DOT__peg_._289.
- UTP + Glucose-1-phosphate <=> PPi + UDP-glucose in the cytosol. UTP:alpha-D-glucose-1-phosphate uridylyltransferase (EC 2.7.7.9), encoded by 1624__SBML_DOTHSBML_DOT__peg_._1009.
- H2O + 2 NAD + UDP-glucose <=> 2 NADH + 3 H+ + UDPglucuronate in the cytosol. UDP-glucose:NAD+ 6-oxidoreductase (EC 1.1.1.22), encoded by 1624__SBML_DOTHSBML_DOT__peg_._696.
- NAD + 2-keto-3-deoxygluconate <=> NADH + H+ + 2,5-Diketo-3-deoxy-D-gluconate in the cytosol. 2-Dehydro-3-deoxy-D-gluconate:NAD+ 5-oxidoreductase (EC 1.1.1.125, 1.1.1.127), encoded by 1624__SBML_DOTHSBML_DOT__peg_._1693 or 1624__SBML_DOTHSBML_DOT__peg_._1693.
- L-ribulose-5-phosphate <=> L-Xylulose 5-phosphate in the cytosol. L-ribulose-5-phosphate 3-epimerase (EC 5.-.-.-, 5.1.3.1, 5.1.3.22), encoded by 1624__SBML_DOTHSBML_DOT__peg_._1022 or 1624__SBML_DOTHSBML_DOT__peg_._1274.
- NADP + L-Lyxitol <=> NADPH + H+ + L-Arabinose in the cytosol. L-Arabitol:NADP+ 1-oxidoreductase (EC 1.1.1.21), encoded by 1624__SBML_DOTHSBML_DOT__peg_._1441 or 1624__SBML_DOTHSBML_DOT__peg_._1602 or 1624__SBML_DOTHSBML_DOT__peg_._533 or 1624__SBML_DOTHSBML_DOT__peg_._534.
- L-Arabinose <=> L-Ribulose in the cytosol. L-Arabinose aldose-ketose-isomerase (EC 5.3.1.4), encoded by 1624__SBML_DOTHSBML_DOT__peg_._1385.
- L-Xylulose 1-phosphate <=> Glycerone-phosphate + Glycolaldehyde in the cytosol. L-xylulose 1-phosphate glycolaldehyde-lyase (glycerone-phosphate-forming) (EC 4.1.2.19), encoded by 1624__SBML_DOTHSBML_DOT__peg_._1280 or 1624__SBML_DOTHSBML_DOT__peg_._1773.

Genes: 1624__SBML_DOTHSBML_DOT__peg_._696, 1624__SBML_DOTHSBML_DOT__peg_._1385, 1624__SBML_DOTHSBML_DOT__peg_._289, 1624__SBML_DOTHSBML_DOT__peg_._1009, 1624__SBML_DOTHSBML_DOT__peg_._1693, 1624__SBML_DOTHSBML_DOT__peg_._1022, 1624__SBML_DOTHSBML_DOT__peg_._1274, 1624__SBML_DOTHSBML_DOT__peg_._1441, 1624__SBML_DOTHSBML_DOT__peg_._1602, 1624__SBML_DOTHSBML_DOT__peg_._533, 1624__SBML_DOTHSBML_DOT__peg_._534, 1624__SBML_DOTHSBML_DOT__peg_._1280, 1624__SBML_DOTHSBML_DOT__peg_._1773